AGORA2 Staphylococcus aureus subsp aureus 21333: Pyrimidine catabolism
Organism: Staphylococcus aureus subsp aureus 21333
10 reactions and 4 genes.

1. DCMP Deaminase (DCMPDA), EC 3.5.4.12
   dCMP + Water + proton <-> dUMP + Ammonium  (cytosol)
   Genes: SA21333_RS15705
   Rhea 22927; KEGG R01663; MetaNetX MNXR97185

2. 5-Nucleotidase (dUMP) (NTD1), EC 3.1.3.5, 3.1.3.89
   dUMP + Water -> Deoxyuridine + hydrogenphosphate  (cytosol)
   Genes: SA21333_RS13400
   Rhea 29358; KEGG R02102; MetaNetX MNXR102028

3. 5-Nucleotidase (UMP) (NTD2), EC 3.1.3.5
   Water + UMP -> hydrogenphosphate + Uridine  (cytosol)
   Genes: SA21333_RS13400
   Rhea 29362; KEGG R00963; MetaNetX MNXR102032

4. Pyrimidine-Nucleoside Phosphorylase (Uracil) (PYNP2r), EC 2.4.2.2, 2.4.2.3
   hydrogenphosphate + Uridine <-> alpha-D-Ribose 1-phosphate + uracil  (cytosol)
   Genes: SA21333_RS06320
   Rhea 24391; KEGG R01876; MetaNetX MNXR103377

5. pyrimidine nucleoside phosphorylase cytosine (PYNP1r), EC 2.4.2.2
   cytosine + alpha-D-Ribose 1-phosphate <-> Cytidine + hydrogenphosphate  (cytosol)
   Genes: SA21333_RS06320
   MetaNetX MNXR4547

6. Cytidine Deaminase (CYTD), EC 3.5.4.5
   Cytidine + Water + proton -> Ammonium + Uridine  (cytosol)
   Genes: SA21333_RS15600
   Rhea 16072; KEGG R01878; MetaNetX MNXR97039

7. 5-Nucleotidase (dCMP) (NTD3), EC 3.1.3.5, 3.1.3.89
   dCMP + Water -> Deoxycytidine + hydrogenphosphate  (cytosol)
   Genes: SA21333_RS13400
   Rhea 29366; KEGG R01664; MetaNetX MNXR102033

8. Deoxycytidine Deaminase (DCYTD), EC 3.5.4.5
   Deoxycytidine + Water + proton -> Deoxyuridine + Ammonium  (cytosol)
   Genes: SA21333_RS15600
   Rhea 13436; KEGG R02485; MetaNetX MNXR97207

9. 5-Nucleotidase (CMP) (NTD4), EC 3.1.3.5, 3.1.3.91
   CMP + Water -> Cytidine + hydrogenphosphate  (cytosol)
   Genes: SA21333_RS13400
   Rhea 29370; KEGG R00511; MetaNetX MNXR102034

10. 5-Nucleotidase (dTMP) (NTD5), EC 3.1.3.35, 3.1.3.5, 3.1.3.89
   dTMP + Water -> hydrogenphosphate + Thymidine  (cytosol)
   Genes: SA21333_RS13400
   Rhea 11083; KEGG R01569; MetaNetX MNXR102035